One subsystem of phaeogem Ectocarpus sp6 SP, a genome-scale metabolic model of Ectocarpus: 6 reactions and 12 genes.

1. IDH (ambiguous)
   D-threo-isocitrate + NADP+ ⇌ 2-oxoglutarate + CO2 + NADPH  (cytosol)
   Genes: Ecto_sp6_S_contig49_13071_1

2. L-glutamate:ferredoxin oxidoreductase (transaminating)
   2-oxoglutarate + L-glutamine + 2 a reduced ferredoxin [iron-sulfur] cluster + 2 H+ → 2 L-glutamate + 2 an oxidized ferredoxin [iron-sulfur] cluster  (cytosol)
   Genes: (Ecto_sp6_S_contig11_1392_1) or (Ecto_sp6_S_contig9_18243_1) or (Ecto_sp6_S_contig13_2801_1)

3. Beta-ketoglutaric-isocitric carboxylase
   D-threo-isocitrate + NAD+ → CO2 + NADH + 2-oxoglutarate  (cytosol)
   Genes: (Ecto_sp6_S_contig3_9048_1) or (Ecto_sp6_S_contig56_14204_1) or (Ecto_sp6_S_contig3_9047_1)

4. ATP:pyruvate,orthophosphate phosphotransferase
   pyruvate + phosphate + ATP ⇌ H+ + phosphoenolpyruvate + AMP + diphosphate  (cytosol)
   Genes: Ecto_sp6_S_contig44_12284_1 and Ecto_sp6_S_contig92_18442_1

5. phosphoenolpyruvate carboxylase
   phosphoenolpyruvate + hydrogencarbonate → phosphate + oxaloacetate  (cytosol)
   Genes: (Ecto_sp6_S_contig27_8229_1) or (Ecto_sp6_S_contig64_15309_1)

6. Citrate oxaloacetate-lyase ((pro-3S)-CH2COO- -> acetyl-CoA)
   acetyl-CoA + H2O + oxaloacetate → citrate + CoA + H+  (cytosol)
   Genes: Ecto_sp6_S_contig78_16835_1

Genes: Ecto_sp6_S_contig78_16835_1, Ecto_sp6_S_contig11_1392_1, Ecto_sp6_S_contig9_18243_1, Ecto_sp6_S_contig13_2801_1, Ecto_sp6_S_contig49_13071_1, Ecto_sp6_S_contig3_9048_1, Ecto_sp6_S_contig56_14204_1, Ecto_sp6_S_contig3_9047_1, Ecto_sp6_S_contig27_8229_1, Ecto_sp6_S_contig64_15309_1, Ecto_sp6_S_contig44_12284_1, Ecto_sp6_S_contig92_18442_1

Subsystem: L-glutamine biosynthesis III